A KEGG organism pathway
Organism: Acetobacter pasteurianus IFO 3283-03 (Prokaryotes > Bacteria > Alphaproteobacteria > Acetobacter)
Genes are placed on KEGG's reference pathway by orthology. The organism may not use every step.

## Reactions
  L-Methionine => S-Adenosyl-L-methionine. Orthophosphate + Diphosphate + S-Adenosyl-L-methionine <=> ATP + L-Methionine + H2O (R00177, EC 2.5.1.6). Catalysed by S-adenosylmethionine synthetase: APA03_02930.
  3-Dehydroshikimate => 3,5-Dehydroshikimate. 3-Dehydroshikimate + NADP+ <=> 3,5-Dehydroshikimate + NADPH + H+ (R12885, EC 1.1.1.25). Catalysed by shikimate dehydrogenase: APA03_08690.

## Compounds on the reference map, across all species
S-Adenosyl-L-methionine; Acetyl-CoA; Oxaloacetate; L-Aspartate; L-Methionine; Phosphoenolpyruvate; L-Tryptophan; L-Phenylalanine; L-Tyrosine; Malonyl-CoA; Anthranilate; Agmatine; p-Coumaroyl-CoA; Chorismate; Prephenate; Caffeoyl-CoA; Geranylgeranyl diphosphate; Feruloyl-CoA; trans-Cinnamate; trans,trans-Farnesyl diphosphate; Indole; Shikimate; Coniferyl alcohol; Squalene; Bergaptol; Xanthotoxol; (S)-2,3-Epoxysqualene; 1-O-Galloyl-beta-D-glucose; 3-(2-Hydroxyphenyl)propanoate; Gallate; Scopolin; Bergapten; Scopoletin; trans-2-Hydroxycinnamate; Xanthotoxin; Isopimpinellin; Dihydrocoumarin; 3-Dehydroshikimate; 5-Hydroxyxanthotoxin; Indoleglycerol phosphate; p-Coumaroylagmatine; Pentagalloylglucose; DIMBOA-glucoside; trans-beta-D-Glucosyl-2-hydroxycinnamate; Nicotianamine; (+)-Pinoresinol; cis-2-Hydroxycinnamate; cis-beta-D-Glucosyl-2-hydroxycinnamate; Coumarin; Zeaxanthin; Dronabinol; Cannabidiol; Gramine; Hordatine A; Hordatine B; Crocetin; Crocin; beta-Amyrin; Echinocystic acid; Ginsenoside Rg1; Quillaic acid; Angelicin; Esculetin; Fraxetin; Marmesin; Psoralen; Scoparone; Umbelliferone; Deoxypodophyllotoxin; Dihydroanhydropodorhizol; Lariciresinol; Matairesinol; Cannabidiolic acid; Podophyllotoxin; 3-Hydroxyindolin-2-one; Indolin-2-one; 2'-Deoxymugineic acid; 3''-Deamino-3''-oxonicotianamine; Mugineic acid; 3-Epihydroxymugineic acid; 3-Epihydroxy-2'-deoxymugineic acid; HBOA; DIBOA; DIBOA-glucoside; Picrocrocin; Safranal; Oleanolic acid; trans-Crocetin (beta-D-glucosyl) (beta-D-gentibiosyl) ester; TRIBOA-glucoside; Isoscopoletin; Osthenol; Demethylsuberosin; Secoisolariciresinol; Feruloylagmatine; (+)-Columbianetin; Crocetin dialdehyde; (3S)-3-Hydroxycyclocitral; Dammarenediol-II; beta-D-Glucosyl crocetin; Bis(beta-D-glucosyl) crocetin; beta-D-Gentiobiosyl crocetin; Cannabigerolate; 3,5,7-Trioxododecanoyl-CoA; 2,4-Dihydroxy-6-pentylbenzoate; (-)-Lariciresinol; (-)-Pinoresinol; (+)-Secoisolariciresinol; Ginsenoside Rb1; Protopanaxadiol; Protopanaxatriol; Ginsenoside Rd; Ginsenoside Rg3; Ginsenoside F2; Ginsenoside F1; beta-Citraurin; Bursehernin; (-)-5'-Demethylyatein; Pluviatolide; 6-Hydroxyferuloyl-CoA; 3-(Aminomethyl)indole; (1H-Indol-3-yl)-N-methylmethanamine; Delta9-Tetrahydrocannabinolate; Sideretin; 2,4-Dihydroxycinnamoyl-CoA; Ginsenoside C-K; (20S)-Ginsenoside Rh2; Ginsenoside Rh1; Bergamottin; Epoxybergamottin; 6',7'-Dihydroxybergamottin; 3,5-Dehydroshikimate; 5,8-Dihydroxypsoralen; 8-Hydroxybergapten; 6,7,8-Trihydroxycoumarin; Quillaic acid 3-O-beta-D-glucuronide; Quillaic acid 3-O-beta-D-galactosyl-1,2-beta-D-glucuronide; Quillaic acid 3-O-beta-D-xylosyl-1,3-(beta-D-galactosyl-1,2)-beta-D-glucuronide; Quillaic acid 3-O-alpha-L-rhamnosyl-1,3-(beta-D-galactosyl-1,2)-beta-D-glucuronide; Quillaic acid 3-O-beta-D-xylosyl-1,3-(beta-D-galactosyl-1,2)-beta-D-glucuronide-28-O-beta-D-fucoside; Quillaic acid 3-O-alpha-L-rhamnosyl-1,3-(beta-D-galactosyl-1,2)-beta-D-glucuronide-28-O-beta-D-fucoside; Quillaic acid 3-O-beta-D-xylosyl-1,3-(beta-D-galactosyl-1,2)-beta-D-glucuronide-28-O-alpha-L-rhamnosyl-1,2-beta-D-fucoside; Quillaic acid 3-O-alpha-L-rhamnosyl-1,3-(beta-D-galactosyl-1,2)-beta-D-glucuronide-28-O-alpha-L-rhamnosyl-1,2-beta-D-fucoside; Quillaic acid 3-O-beta-D-xylosyl-1,3-(beta-D-galactosyl-1,2)-beta-D-glucuronide-28-O-beta-D-xylosyl-1,4-alpha-L-rhamnosyl-1,2-beta-D-fucoside; Quillaic acid 3-O-alpha-L-rhamnosyl-1,3-(beta-D-galactosyl-1,2)-beta-D-glucuronide-28-O-beta-D-xylosyl-1,4-alpha-L-rhamnosyl-1,2-beta-D-fucoside; Quillaic acid 3-O-beta-D-xylosyl-1,3-(beta-D-galactosyl-1,2)-beta-D-glucuronide-28-O-beta-D-xylosyl-1,3-beta-D-xylosyl-1,4-alpha-L-rhamnosyl-1,2-beta-D-fucoside; Quillaic acid 3-O-alpha-L-rhamnosyl-1,3-(beta-D-galactosyl-1,2)-beta-D-glucuronide-28-O-beta-D-xylosyl-1,3-beta-D-xylosyl-1,4-alpha-L-rhamnosyl-1,2-beta-D-fucoside; Quillaic acid 3-O-beta-D-xylosyl-1,3-(beta-D-galactosyl-1,2)-beta-D-glucuronide-28-O-beta-D-apiosyl-1,3-beta-D-xylosyl-1,4-alpha-L-rhamnosyl-1,2-beta-D-fucoside; Quillaic acid 3-O-alpha-L-rhamnosyl-1,3-(beta-D-galactosyl-1,2)-beta-D-glucuronide-28-O-beta-D-apiosyl-1,3-beta-D-xylosyl-1,4-alpha-L-rhamnosyl-1,2-beta-D-fucoside; Quillaic acid 3-O-beta-D-xylosyl-1,3-(beta-D-galactosyl-1,2)-beta-D-glucuronide 28-O-beta-D-apiosyl-1,3-beta-D-xylosyl-1,4-(beta-D-glucosyl-1,3)-alpha-L-rhamnosyl-1,2-(alpha-L-rhamnosyl-1,3)-4-O-acetyl-beta-D-fucoside

Name of this pathway: Biosynthesis of various plant secondary metabolites - Acetobacter pasteurianus IFO 3283-03
KEGG pathway apf00999
Class: Metabolism > Biosynthesis of other secondary metabolites

## Related pathways
  Glycolysis / Gluconeogenesis; Citrate cycle (TCA cycle); Cysteine and methionine metabolism; Phenylalanine, tyrosine and tryptophan biosynthesis; Terpenoid backbone biosynthesis
